Microbial metabolism in diverse environments - Bacillus aerius (part 1 of 2)
KEGG pathway baei01120
Organism: Bacillus aerius (Prokaryotes > Bacteria > Bacilli > Bacillus)
Projected from a reference pathway through KEGG orthologs, so not all of it need apply to this organism.
Class: Pathway map

Pentose phosphate pathway (Pentose phosphate cycle) (module M00004, complete in this genome)
Step 1: beta-D-Glucose 6-phosphate <=> D-Glucono-1,5-lactone 6-phosphate. beta-D-Glucose 6-phosphate + NADP+ <=> D-Glucono-1,5-lactone 6-phosphate + NADPH + H+ (R02736, EC 1.1.1.363, 1.1.1.49). Catalysed by glucose-6-phosphate 1-dehydrogenase: zwf (RE735_09130). Alternatively: beta-D-Glucose 6-phosphate + NAD+ <=> D-Glucono-1,5-lactone 6-phosphate + NADH + H+ (R10907, EC 1.1.1.363). Catalysed by glucose-6-phosphate 1-dehydrogenase: zwf.
Step 2: D-Glucono-1,5-lactone 6-phosphate <=> 6-Phospho-D-gluconate. D-Glucono-1,5-lactone 6-phosphate + H2O <=> 6-Phospho-D-gluconate (R02035, EC 3.1.1.31). Catalysed by 6-phosphogluconolactonase: RE735_07120.
Step 3: 6-Phospho-D-gluconate <=> D-Ribulose 5-phosphate. 6-Phospho-D-gluconate + NADP+ <=> D-Ribulose 5-phosphate + CO2 + NADPH + H+ (R01528, EC 1.1.1.44). Catalysed by 6-phosphogluconate dehydrogenase: gndA (RE735_09080). Alternatively: 6-Phospho-D-gluconate + NAD+ <=> D-Ribulose 5-phosphate + CO2 + NADH + H+ (R10221, EC 1.1.1.343). Catalysed by 6-phosphogluconate dehydrogenase: gndA.
Step 4: D-Ribulose 5-phosphate <=> D-Xylulose 5-phosphate (R01529, EC 5.1.3.1). Catalysed by ribulose-phosphate 3-epimerase: rpe (RE735_11945).
Step 5: From the product of step 3: D-Ribulose 5-phosphate <=> D-Ribose 5-phosphate. D-Ribose 5-phosphate <=> D-Ribulose 5-phosphate (R01056, EC 5.3.1.6). Catalysed by ribose 5-phosphate isomerase B: rpiB (RE735_02535).
Step 6: D-Ribose 5-phosphate + D-Xylulose 5-phosphate <=> Sedoheptulose 7-phosphate + D-Glyceraldehyde 3-phosphate. Sedoheptulose 7-phosphate + D-Glyceraldehyde 3-phosphate <=> D-Ribose 5-phosphate + D-Xylulose 5-phosphate (R01641, EC 2.2.1.1). Catalysed by transketolase: tkt (RE735_10950).
Step 7: Sedoheptulose 7-phosphate + D-Glyceraldehyde 3-phosphate <=> D-Erythrose 4-phosphate + D-Fructose 6-phosphate (R08575, EC 2.2.1.2). Catalysed by transaldolase: fsa (RE735_02450).
Step 8: D-Erythrose 4-phosphate + D-Xylulose 5-phosphate <=> D-Fructose 6-phosphate + D-Glyceraldehyde 3-phosphate. D-Fructose 6-phosphate + D-Glyceraldehyde 3-phosphate <=> D-Erythrose 4-phosphate + D-Xylulose 5-phosphate (R01067, EC 2.2.1.1). Catalysed by transketolase: tkt.
Step 9: D-Fructose 6-phosphate <=> alpha-D-Glucose 6-phosphate. alpha-D-Glucose 6-phosphate <=> D-Fructose 6-phosphate (R13199, EC 5.3.1.9). Catalysed by glucose-6-phosphate isomerase: RE735_04870.
Step 10: alpha-D-Glucose 6-phosphate <=> beta-D-Glucose 6-phosphate (R02739, EC 5.3.1.9). Catalysed by glucose-6-phosphate isomerase: RE735_04870.

Galacturonate degradation, bacteria, galacturonate => pyruvate + glyceraldehyde-3P (module M00631, complete in this genome)
Step 1: D-Galacturonate <=> D-Tagaturonate (R01983, EC 5.3.1.12). Catalysed by glucuronate isomerase: uxaC (RE735_04070).
Step 2: D-Tagaturonate <=> D-Altronate. D-Altronate + NAD+ <=> D-Tagaturonate + NADH + H+ (R02555, EC 1.1.1.58). Catalysed by tagaturonate reductase: RE735_04080.
Step 3: D-Altronate <=> 2-Dehydro-3-deoxy-D-gluconate. D-Altronate <=> 2-Dehydro-3-deoxy-D-gluconate + H2O (R01540, EC 4.2.1.7). Catalysed by altronate hydrolase: RE735_04085.
Step 4: 2-Dehydro-3-deoxy-D-gluconate <=> 2-Dehydro-3-deoxy-6-phospho-D-gluconate. ATP + 2-Dehydro-3-deoxy-D-gluconate <=> ADP + 2-Dehydro-3-deoxy-6-phospho-D-gluconate (R01541, EC 2.7.1.45). Catalysed by 2-dehydro-3-deoxygluconokinase: RE735_02960.
Step 5: 2-Dehydro-3-deoxy-6-phospho-D-gluconate <=> Pyruvate + D-Glyceraldehyde 3-phosphate. 2-Dehydro-3-deoxy-6-phospho-D-gluconate <=> D-Glyceraldehyde 3-phosphate + Pyruvate (R05605, EC 4.1.2.14). Catalysed by 2-dehydro-3-deoxyphosphogluconate aldolase / (4S)-4-hydroxy-2-oxoglutarate aldolase: RE735_02965.

Methylcitrate cycle (module M00982, complete in this genome)
Step 1: Oxaloacetate + Propanoyl-CoA <=> 2-Methylcitrate. 2-Methylcitrate + CoA <=> Propanoyl-CoA + Oxaloacetate + H2O (R00931, EC 2.3.3.5). Catalysed by 2-methylcitrate synthase: citZ (RE735_06600).
Step 2: 2-Methylcitrate <=> 2-Methyl-trans-aconitate. Reaction R11263. No gene is listed for this step.
Step 3: 2-Methyl-trans-aconitate <=> (Z)-But-2-ene-1,2,3-tricarboxylate. Reaction R11264. No gene is listed for this step.
Alternative to steps 2-3: 2-Methylcitrate <=> (Z)-But-2-ene-1,2,3-tricarboxylate. 2-Methylcitrate <=> (Z)-But-2-ene-1,2,3-tricarboxylate + H2O (R04424, EC 4.2.1.79). Catalysed by 2-methylcitrate dehydratase: RE735_10490.
Step 4: (Z)-But-2-ene-1,2,3-tricarboxylate <=> (2S,3R)-3-Hydroxybutane-1,2,3-tricarboxylate. (2S,3R)-3-Hydroxybutane-1,2,3-tricarboxylate <=> (Z)-But-2-ene-1,2,3-tricarboxylate + H2O (R04425, EC 4.2.1.99). Catalysed by aconitate hydratase A / 2-methylisocitrate dehydratase: acnA (RE735_10900).
Step 5: (2S,3R)-3-Hydroxybutane-1,2,3-tricarboxylate <=> Succinate. (2S,3R)-3-Hydroxybutane-1,2,3-tricarboxylate <=> Pyruvate + Succinate (R00409, EC 4.1.3.30). Catalysed by methylisocitrate lyase: prpB (RE735_10495).
Step 6: Succinate <=> Fumarate. Quinone + Succinate <=> Hydroquinone + Fumarate (R02164, EC 1.3.5.1). Catalysed by succinate dehydrogenase flavoprotein subunit: sdhA (RE735_06865); succinate dehydrogenase iron-sulfur subunit: sdhB (RE735_06870); succinate dehydrogenase cytochrome b subunit: RE735_06860.
Step 7: Fumarate <=> (S)-Malate. (S)-Malate <=> Fumarate + H2O (R01082, EC 4.2.1.2). Catalysed by fumarate hydratase, class II: fumC (RE735_04170).
Step 8: (S)-Malate <=> Oxaloacetate. (S)-Malate + NAD+ <=> Oxaloacetate + NADH + H+ (R00342, EC 1.1.1.37). Catalysed by malate dehydrogenase: mdh (RE735_06610).

Formaldehyde assimilation, ribulose monophosphate pathway (module M00345, complete in this genome)
Step 1: D-Ribulose 5-phosphate + Formaldehyde <=> D-arabino-Hex-3-ulose 6-phosphate (R05338, EC 4.1.2.43). Catalysed by 3-hexulose-6-phosphate synthase: hxlA (RE735_08075).
Step 2: D-arabino-Hex-3-ulose 6-phosphate <=> D-Fructose 6-phosphate (R05339, EC 5.3.1.27). Catalysed by 6-phospho-3-hexuloisomerase: hxlB (RE735_08080).
Step 3: D-Fructose 6-phosphate <=> D-Fructose 1,6-bisphosphate. ATP + D-Fructose 6-phosphate <=> ADP + D-Fructose 1,6-bisphosphate (R00756, EC 2.7.1.11). Catalysed by 6-phosphofructokinase 1: pfkA (RE735_06575).
Step 4: D-Fructose 1,6-bisphosphate <=> D-Glyceraldehyde 3-phosphate. D-Fructose 1,6-bisphosphate <=> Glycerone phosphate + D-Glyceraldehyde 3-phosphate (R01068, EC 4.1.2.13). Catalysed by fructose-bisphosphate aldolase, class II: RE735_02445.

Assimilatory sulfate reduction, sulfate => H2S (module M00176, complete in this genome)
Step 1: Sulfate <=> Adenylyl sulfate. ATP + Sulfate <=> Diphosphate + Adenylyl sulfate (R00529, EC 2.7.7.4). Catalysed by sulfate adenylyltransferase: sat (RE735_12045).
Step 2: Adenylyl sulfate <=> 3'-Phosphoadenylyl sulfate. ATP + Adenylyl sulfate <=> ADP + 3'-Phosphoadenylyl sulfate (R00509, EC 2.7.1.25). Catalysed by adenylylsulfate kinase: cysC (RE735_12040).
Step 3: 3'-Phosphoadenylyl sulfate <=> Sulfite. Thioredoxin + 3'-Phosphoadenylyl sulfate <=> Thioredoxin disulfide + Sulfite + Adenosine 3',5'-bisphosphate (R02021, EC 1.8.4.8). Catalysed by phosphoadenosine phosphosulfate reductase: RE735_12055.
Step 4: Sulfite <=> Hydrogen sulfide. Hydrogen sulfide + 3 NADP+ + 3 H2O <=> Sulfite + 3 NADPH + 3 H+ (R00858, EC 1.8.1.2). Catalysed by sulfite reductase (NADPH) flavoprotein alpha-component: RE735_10755; sulfite reductase (NADPH) hemoprotein beta-component: cysI (RE735_10750).

Phosphate acetyltransferase-acetate kinase pathway, acetyl-CoA => acetate (module M00579, complete in this genome)
Step 1: Acetyl-CoA <=> Acetyl phosphate. Acetyl-CoA + Orthophosphate <=> CoA + Acetyl phosphate (R00230, EC 2.3.1.8). Catalysed by phosphate acetyltransferase: pta (RE735_02210).
Step 2: Acetyl phosphate <=> Acetate. ATP + Acetate <=> ADP + Acetyl phosphate (R00315, EC 2.7.2.1). Catalysed by acetate kinase: RE735_06490.

Reductive pentose phosphate cycle (Calvin cycle) (module M00165, partly present)
Step 1: CO2 + D-Ribulose 1,5-bisphosphate <=> 3-Phospho-D-glycerate. Reaction R00024. No gene is listed for this step.
Step 2: 3-Phospho-D-glycerate <=> 3-Phospho-D-glyceroyl phosphate. ATP + 3-Phospho-D-glycerate <=> ADP + 3-Phospho-D-glyceroyl phosphate (R01512, EC 2.7.2.3). Catalysed by phosphoglycerate kinase: RE735_03755.
Step 3: 3-Phospho-D-glyceroyl phosphate <=> D-Glyceraldehyde 3-phosphate. D-Glyceraldehyde 3-phosphate + Orthophosphate + NAD+ <=> 3-Phospho-D-glyceroyl phosphate + NADH + H+ (R01061, EC 1.2.1.12, 1.2.1.59). Catalysed by glyceraldehyde 3-phosphate dehydrogenase (phosphorylating): gap (RE735_03750); glyceraldehyde-3-phosphate dehydrogenase (NAD(P)+) (phosphorylating): RE735_06645. Alternatively: D-Glyceraldehyde 3-phosphate + Orthophosphate + NADP+ <=> 3-Phospho-D-glyceroyl phosphate + NADPH + H+ (R01063, EC 1.2.1.59). Catalysed by glyceraldehyde-3-phosphate dehydrogenase (NAD(P)+) (phosphorylating): RE735_06645.
Step 4: D-Glyceraldehyde 3-phosphate <=> Glycerone phosphate (R01015, EC 5.3.1.1). Catalysed by triosephosphate isomerase (TIM): tpiA (RE735_03760).
Step 5: D-Glyceraldehyde 3-phosphate + Glycerone phosphate <=> D-Fructose 1,6-bisphosphate. Reaction R01068 (RE735_02445), as in step 4 of module M00345.
Step 6: D-Fructose 1,6-bisphosphate <=> D-Fructose 6-phosphate. D-Fructose 1,6-bisphosphate + H2O <=> D-Fructose 6-phosphate + Orthophosphate (R00762, EC 3.1.3.11). Catalysed by fructose-1,6-bisphosphatase II: glpX (RE735_02460).
Step 7: D-Fructose 6-phosphate + D-Glyceraldehyde 3-phosphate <=> D-Erythrose 4-phosphate + D-Xylulose 5-phosphate. Reaction R01067 (tkt), as in step 8 of module M00004.
Step 8: D-Erythrose 4-phosphate + Glycerone phosphate <=> Sedoheptulose 1,7-bisphosphate. Sedoheptulose 1,7-bisphosphate <=> Glycerone phosphate + D-Erythrose 4-phosphate (R01829, EC 4.1.2.13). Catalysed by fructose-bisphosphate aldolase, class II: RE735_02445.
Step 9: From the product of step 7: D-Erythrose 4-phosphate + D-Fructose 6-phosphate <=> Sedoheptulose 7-phosphate + D-Glyceraldehyde 3-phosphate. Reaction R08575 (fsa), as in step 7 of module M00004.
Step 10: From the product of step 8: Sedoheptulose 1,7-bisphosphate <=> Sedoheptulose 7-phosphate. Reaction R01845. No gene is listed for this step.
Step 11: Sedoheptulose 7-phosphate + D-Glyceraldehyde 3-phosphate <=> D-Ribose 5-phosphate + D-Xylulose 5-phosphate. Reaction R01641 (tkt), as in step 6 of module M00004.
Step 12: D-Ribose 5-phosphate <=> D-Ribulose 5-phosphate. Reaction R01056 (rpiB), as in step 5 of module M00004.
Step 13: From the product of step 11: D-Xylulose 5-phosphate <=> D-Ribulose 5-phosphate. Reaction R01529 (rpe), as in step 4 of module M00004.
Step 14: D-Ribulose 5-phosphate <=> D-Ribulose 1,5-bisphosphate. Reaction R01523. No gene is listed for this step.

Reductive citrate cycle (Arnon-Buchanan cycle) (module M00173, partly present)
Step 1: Acetyl-CoA <=> Pyruvate. Reaction R01196 or R10866. No gene is listed for this step.
Step 2: Pyruvate <=> Phosphoenolpyruvate. Reaction R00199 or R00206. No gene is listed for this step.
Step 3: Phosphoenolpyruvate <=> Oxaloacetate. Reaction R00345. No gene is listed for this step.
Alternative to steps 2-3: Pyruvate <=> Oxaloacetate. ATP + Pyruvate + HCO3- <=> ADP + Orthophosphate + Oxaloacetate (R00344, EC 6.4.1.1). Catalysed by pyruvate carboxylase: pyc (RE735_12450).
Step 4: Oxaloacetate <=> (S)-Malate. Reaction R00342 (mdh), as in step 8 of module M00982.
Step 5: (S)-Malate <=> Fumarate. Reaction R01082 (fumC), as in step 7 of module M00982.
Step 6: Fumarate <=> Succinate. Reaction R02164 (sdhA, sdhB, RE735_06860), as in step 6 of module M00982.
Step 7: Succinate <=> Succinyl-CoA. ATP + Succinate + CoA <=> ADP + Orthophosphate + Succinyl-CoA (R00405, EC 6.2.1.5). Catalysed by succinyl-CoA synthetase alpha subunit: sucD (RE735_11795); succinyl-CoA synthetase beta subunit: sucC (RE735_11800).
Step 8: Succinyl-CoA <=> 2-Oxoglutarate. Reaction R01197. No gene is listed for this step.
Step 9: 2-Oxoglutarate <=> Isocitrate. Isocitrate + NADP+ <=> 2-Oxoglutarate + CO2 + NADPH + H+ (R00267, EC 1.1.1.42). Catalysed by isocitrate dehydrogenase: icd (RE735_06605).
Step 10: Isocitrate <=> cis-Aconitate. Isocitrate <=> cis-Aconitate + H2O (R01900, EC 4.2.1.3). Catalysed by aconitate hydratase: acnA.
Step 11: cis-Aconitate <=> Citrate. Citrate <=> cis-Aconitate + H2O (R01325, EC 4.2.1.3). Catalysed by aconitate hydratase: acnA.
Step 12: Citrate <=> (3S)-Citryl-CoA. Reaction R01322. No gene is listed for this step.
Step 13: (3S)-Citryl-CoA <=> Oxaloacetate + Acetyl-CoA. Reaction R00354. No gene is listed for this step.

Ectoine biosynthesis, aspartate => ectoine (module M00033, partly present)
Step 1: L-Aspartate <=> 4-Phospho-L-aspartate. ATP + L-Aspartate <=> ADP + 4-Phospho-L-aspartate (R00480, EC 2.7.2.4). Catalysed by aspartate kinase: RE735_06850, dapG (RE735_11435), RE735_17040.
Step 2: 4-Phospho-L-aspartate <=> L-Aspartate 4-semialdehyde. L-Aspartate 4-semialdehyde + Orthophosphate + NADP+ <=> 4-Phospho-L-aspartate + NADPH + H+ (R02291, EC 1.2.1.11). Catalysed by aspartate-semialdehyde dehydrogenase: asd (RE735_11440).
Step 3: L-Aspartate 4-semialdehyde <=> L-2,4-Diaminobutanoate. L-Glutamate + L-Aspartate 4-semialdehyde <=> 2-Oxoglutarate + L-2,4-Diaminobutanoate (R06977, EC 2.6.1.76). Catalysed by diaminobutyrate-2-oxoglutarate transaminase: RE735_14145.
Step 4: L-2,4-Diaminobutanoate <=> N(gamma)-Acetyldiaminobutyrate. Reaction R06978. No gene is listed for this step.
Step 5: N(gamma)-Acetyldiaminobutyrate <=> Ectoine. Reaction R06979. No gene is listed for this step.

Further reactions
Acetyl-CoA <=> Malonyl-CoA. ATP + Acetyl-CoA + HCO3- <=> ADP + Orthophosphate + Malonyl-CoA (R00742, EC 6.4.1.2). Catalysed by acetyl-CoA carboxylase, biotin carboxylase subunit: accC (RE735_08875), RE735_10720; acetyl-CoA carboxylase carboxyl transferase subunit alpha: accA (RE735_06570); acetyl-CoA carboxylase carboxyl transferase subunit beta: accD (RE735_06565); acetyl-CoA carboxylase biotin carboxyl carrier protein: accB (RE735_08870), RE735_10725.
(S)-Methylmalonyl-CoA <=> (R)-Methylmalonyl-CoA. (R)-Methylmalonyl-CoA <=> (S)-Methylmalonyl-CoA (R02765, EC 5.1.99.1). Catalysed by methylmalonyl-CoA/ethylmalonyl-CoA epimerase: RE735_09040.
Crotonoyl-CoA <=> (S)-3-Hydroxybutanoyl-CoA. (S)-3-Hydroxybutanoyl-CoA <=> Crotonoyl-CoA + H2O (R03026, EC 4.2.1.17). Catalysed by enoyl-CoA hydratase: RE735_06820.
(S)-3-Hydroxybutanoyl-CoA <=> Acetoacetyl-CoA. (S)-3-Hydroxybutanoyl-CoA + NAD+ <=> Acetoacetyl-CoA + NADH + H+ (R01975, EC 1.1.1.35). Catalysed by 3-hydroxyacyl-CoA dehydrogenase: RE735_04235.
Acetoacetyl-CoA <=> Acetyl-CoA. 2 Acetyl-CoA <=> CoA + Acetoacetyl-CoA (R00238, EC 2.3.1.16, 2.3.1.9). Catalysed by acetyl-CoA C-acetyltransferase: RE735_02400; acetyl-CoA acyltransferase: RE735_04240.
Catechol <=> 2-Hydroxymuconate semialdehyde. Catechol + Oxygen <=> 2-Hydroxymuconate semialdehyde (R00816, EC 1.13.11.2). Catalysed by catechol 2,3-dioxygenase: RE735_01675.
2-Hydroxymuconate <=> gamma-Oxalocrotonate (R03966, EC 5.3.2.6). Catalysed by 4-oxalocrotonate tautomerase: RE735_02330.
4-Methylcatechol <=> 2-Hydroxy-5-methyl-cis,cis-muconic semialdehyde. 4-Methylcatechol + Oxygen <=> 2-Hydroxy-5-methyl-cis,cis-muconic semialdehyde (R05295, EC 1.13.11.2). Catalysed by catechol 2,3-dioxygenase: RE735_01675.
2-Hydroxy-5-methyl-cis,cis-muconate <=> 2-Oxo-5-methyl-cis-muconate (R05389, EC 5.3.2.6). Catalysed by 4-oxalocrotonate tautomerase: RE735_02330.
(2S)-Ethylmalonyl-CoA <=> (2R)-Ethylmalonyl-CoA (R09979, EC 5.1.99.1). Catalysed by methylmalonyl-CoA/ethylmalonyl-CoA epimerase: RE735_09040.
Oxaloacetate + Acetyl-CoA <=> Citrate. Citrate + CoA <=> Acetyl-CoA + H2O + Oxaloacetate (R00351, EC 2.3.3.1, 2.3.3.5). Catalysed by citrate synthase: citZ, mmgD (RE735_10485).
Isocitrate <=> Oxalosuccinate. Isocitrate + NADP+ <=> Oxalosuccinate + NADPH + H+ (R01899, EC 1.1.1.42). Catalysed by isocitrate dehydrogenase: icd.
Oxalosuccinate <=> 2-Oxoglutarate. Oxalosuccinate <=> 2-Oxoglutarate + CO2 (R00268, EC 1.1.1.42). Catalysed by isocitrate dehydrogenase: icd.
2-Oxoglutarate <=> L-Glutamate. L-Glutamate + NADP+ + H2O <=> 2-Oxoglutarate + Ammonia + NADPH + H+ (R00248, EC 1.4.1.13, 1.4.1.4). Catalysed by glutamate dehydrogenase (NADP+): gdhA (RE735_01730); glutamate synthase (NADPH) large chain: gltB (RE735_10605); glutamate synthase (NADPH) small chain: gltD (RE735_10610).
5-Aminopentanoate <=> 5-Oxopentanoate. 5-Aminopentanoate + 2-Oxoglutarate <=> 5-Oxopentanoate + L-Glutamate (R02274, EC 2.6.1.48). Catalysed by 4-aminobutyrate aminotransferase / (S)-3-amino-2-methylpropionate transaminase / 5-aminovalerate transaminase: gabT (RE735_17015).
5-Oxopentanoate <=> Glutarate. 5-Oxopentanoate + NAD+ + H2O <=> Glutarate + NADH + H+ (R02401, EC 1.2.1.20). Catalysed by succinate-semialdehyde dehydrogenase / glutarate-semialdehyde dehydrogenase: RE735_17005.
Glycine <=> L-Serine. 5,10-Methylenetetrahydrofolate + Glycine + H2O <=> Tetrahydrofolate + L-Serine (R00945, EC 2.1.2.1). Catalysed by glycine hydroxymethyltransferase: glyA (RE735_02545).
Hydroxypyruvate <=> D-Glycerate. D-Glycerate + NAD+ <=> Hydroxypyruvate + NADH + H+ (R01388, EC 1.1.1.26, 1.1.1.81). Catalysed by glyoxylate reductase: RE735_04460; glyoxylate/hydroxypyruvate/2-ketogluconate reductase: RE735_03550.
2-Phospho-D-glycerate <=> Phosphoenolpyruvate. 2-Phospho-D-glycerate <=> Phosphoenolpyruvate + H2O (R00658, EC 4.2.1.11). Catalysed by enolase 1/2/3: eno (RE735_03770).
4-Methylbenzyl alcohol <=> p-Tolualdehyde. 4-Methylbenzyl alcohol + NAD+ <=> p-Tolualdehyde + NADH + H+ (R05282, EC 1.1.1.90). Catalysed by aryl-alcohol dehydrogenase: RE735_13620.
2-Methylbenzyl alcohol <=> 2-Methylbenzaldehyde. 2-Methylbenzyl alcohol + NAD+ <=> 2-Methylbenzaldehyde + NADH + H+ (R05348, EC 1.1.1.90). Catalysed by aryl-alcohol dehydrogenase: RE735_13620.
3-Methylbenzyl alcohol <=> 3-Methylbenzaldehyde. 3-Methylbenzyl alcohol + NAD+ <=> 3-Methylbenzaldehyde + NADH + H+ (R05347, EC 1.1.1.90). Catalysed by aryl-alcohol dehydrogenase: RE735_13620.
(3S)-3-Hydroxyadipyl-CoA <=> 3-Oxoadipyl-CoA. (3S)-3-Hydroxyadipyl-CoA + NAD+ <=> 3-Oxoadipyl-CoA + NADH + H+ (R06941, EC 1.1.1.157). Catalysed by 3-hydroxybutyryl-CoA dehydrogenase: RE735_02405.
3-Oxoadipyl-CoA <=> Succinyl-CoA. Succinyl-CoA + Acetyl-CoA <=> CoA + 3-Oxoadipyl-CoA (R00829, EC 2.3.1.16). Catalysed by acetyl-CoA acyltransferase: RE735_04240.
Acetate <=> Acetyl-CoA. ATP + Acetate + CoA <=> AMP + Diphosphate + Acetyl-CoA (R00235, EC 6.2.1.1). Catalysed by acetyl-CoA synthetase: acsA (RE735_06295), RE735_06375, RE735_10745.
Formate + Tetrahydrofolate <=> 10-Formyltetrahydrofolate. Tetrahydrofolate + Formate + ATP <=> ADP + Orthophosphate + 10-Formyltetrahydrofolate (R00943, EC 6.3.4.3). Catalysed by formate--tetrahydrofolate ligase: RE735_10085.
10-Formyltetrahydrofolate <=> 5,10-Methenyltetrahydrofolate. 5,10-Methenyltetrahydrofolate + H2O <=> 10-Formyltetrahydrofolate + H+ (R01655, EC 3.5.4.9). Catalysed by methylenetetrahydrofolate dehydrogenase (NADP+) / methenyltetrahydrofolate cyclohydrolase: folD (RE735_08890).
5,10-Methenyltetrahydrofolate <=> 5,10-Methylenetetrahydrofolate. 5,10-Methylenetetrahydrofolate + NADP+ <=> 5,10-Methenyltetrahydrofolate + NADPH (R01220, EC 1.5.1.5). Catalysed by methylenetetrahydrofolate dehydrogenase (NADP+) / methenyltetrahydrofolate cyclohydrolase: folD.
5,10-Methylenetetrahydrofolate <=> 5-Methyltetrahydrofolate. 5-Methyltetrahydrofolate + NAD+ <=> 5,10-Methylenetetrahydrofolate + NADH + H+ (R07168, EC 1.5.1.54). Catalysed by methionine synthase / methylenetetrahydrofolate reductase (NADH): RE735_14100.
(2R)-3-Sulfolactate <=> 3-Sulfopyruvate. (2R)-3-Sulfolactate + NAD+ <=> 3-Sulfopyruvate + NADH + H+ (R07136, EC 1.1.1.37). Catalysed by malate dehydrogenase: mdh.
3-Sulfopyruvate <=> Sulfoacetaldehyde. 3-Sulfopyruvate <=> Sulfoacetaldehyde + CO2 (R05774, EC 4.1.1.79). Catalysed by sulfopyruvate decarboxylase subunit alpha: RE735_10815; sulfopyruvate decarboxylase subunit beta: RE735_10820.
L-Ribulose 5-phosphate <=> D-Xylulose 5-phosphate (R05850, EC 5.1.3.4). Catalysed by L-ribulose-5-phosphate 4-epimerase: RE735_08100.
3-Oxopropanoate <=> Acetyl-CoA. 3-Oxopropanoate + CoA + NAD+ <=> Acetyl-CoA + CO2 + NADH + H+ (R00705, EC 1.2.1.18, 1.2.1.27). Catalysed by malonate-semialdehyde dehydrogenase (acetylating) / methylmalonate-semialdehyde dehydrogenase: RE735_10785.
